Microbial metabolism in diverse environments - Streptomyces pratensis (part 2 of 2)
KEGG pathway sfa01120
Organism: Streptomyces pratensis (Prokaryotes > Bacteria > Actinomycetota > Streptomyces)
The steps and any description are KEGG's general ones. This genome's genes are matched to them by orthology.

Further reactions:
* Succinate semialdehyde <=> Succinate. Succinate semialdehyde + NADP+ + H2O <=> Succinate + NADPH + H+ (R00714, EC 1.2.1.16, 1.2.1.79). Catalysed by succinate-semialdehyde dehydrogenase / glutarate-semialdehyde dehydrogenase: Sfla_2447, Sfla_5995.
* (S)-3-Hydroxybutanoyl-CoA <=> Acetoacetyl-CoA. (S)-3-Hydroxybutanoyl-CoA + NADP+ <=> Acetoacetyl-CoA + NADPH + H+ (R01976, EC 1.1.1.157). Catalysed by 3-hydroxybutyryl-CoA dehydrogenase: Sfla_0901, Sfla_1133, Sfla_1944, Sfla_5247.
* Oxaloacetate <=> Phosphoenolpyruvate. GTP + Oxaloacetate <=> GDP + Phosphoenolpyruvate + CO2 (R00431, EC 4.1.1.32). Catalysed by phosphoenolpyruvate carboxykinase (GTP): Sfla_2284.
* Oxaloacetate <=> Phosphoenolpyruvate. ITP + Oxaloacetate <=> IDP + Phosphoenolpyruvate + CO2 (R00726, EC 4.1.1.32). Catalysed by phosphoenolpyruvate carboxykinase (GTP): Sfla_2284.
* Adipate semialdehyde <=> Adipate. Adipate semialdehyde + NADP+ + H2O <=> Adipate + NADPH + H+ (R05099, EC 1.2.1.4). Catalysed by NADP-dependent aldehyde dehydrogenase: Sfla_4940.
* L-Glutamate <=> L-Glutamine. 2 L-Glutamate + NADP+ <=> L-Glutamine + 2-Oxoglutarate + NADPH + H+ (R00114, EC 1.4.1.13). Catalysed by glutamate synthase (NADPH) large chain: Sfla_4802; glutamate synthase (NADPH) small chain: Sfla_4803.
* L-Glutamate <=> 2-Oxoglutarate. L-Glutamate + NAD+ + H2O <=> 2-Oxoglutarate + Ammonia + NADH + H+ (R00243, EC 1.4.1.2, 1.4.1.3). Catalysed by glutamate dehydrogenase (NAD(P)+): Sfla_0626; glutamate dehydrogenase: Sfla_3906.
* 2-Oxoglutarate <=> Succinyl-CoA. 2-Oxoglutarate + CoA + NAD+ <=> Succinyl-CoA + CO2 + NADH + H+ (R08549, EC 1.2.1.105). Catalysed by dihydrolipoyl dehydrogenase: Sfla_4646; multifunctional 2-oxoglutarate metabolism enzyme: Sfla_2013.
* L-Glutamate <=> 4-Aminobutanoate. L-Glutamate <=> 4-Aminobutanoate + CO2 (R00261, EC 4.1.1.15). Catalysed by glutamate decarboxylase: Sfla_3455.
* 4-Aminobutanoate <=> Succinate semialdehyde. 4-Aminobutanoate + 2-Oxoglutarate <=> Succinate semialdehyde + L-Glutamate (R01648, EC 2.6.1.19). Catalysed by 4-aminobutyrate aminotransferase: Sfla_0961; 4-aminobutyrate aminotransferase / (S)-3-amino-2-methylpropionate transaminase / 5-aminovalerate transaminase: Sfla_1661.
* L-Glutamate <=> L-Glutamyl-tRNA(Glu). tRNA(Glu) + L-Glutamate + ATP <=> L-Glutamyl-tRNA(Glu) + Diphosphate + AMP (R05578, EC 6.1.1.17). Catalysed by glutamyl-tRNA synthetase: Sfla_1752.
* L-Glutamyl-tRNA(Glu) <=> (S)-4-Amino-5-oxopentanoate. L-Glutamyl-tRNA(Glu) + NADPH + H+ <=> (S)-4-Amino-5-oxopentanoate + tRNA(Glu) + NADP+ (R04109, EC 1.2.1.70). Catalysed by glutamyl-tRNA reductase: Sfla_3549.
* (S)-4-Amino-5-oxopentanoate <=> 5-Aminolevulinate. 5-Aminolevulinate <=> (S)-4-Amino-5-oxopentanoate (R02272, EC 5.4.3.8). Catalysed by glutamate-1-semialdehyde 2,1-aminomutase: Sfla_3592.
* 5-Aminolevulinate <=> Porphobilinogen. 2 5-Aminolevulinate <=> Porphobilinogen + 2 H2O (R00036, EC 4.2.1.24). Catalysed by porphobilinogen synthase: Sfla_3553.
* Porphobilinogen <=> Hydroxymethylbilane. 4 Porphobilinogen + H2O <=> Hydroxymethylbilane + 4 Ammonia (R00084, EC 2.5.1.61). Catalysed by hydroxymethylbilane synthase: Sfla_0198, Sfla_3550.
* Hydroxymethylbilane <=> Uroporphyrinogen III. Hydroxymethylbilane <=> Uroporphyrinogen III + H2O (R03165, EC 4.2.1.75). Catalysed by uroporphyrinogen-III synthase: Sfla_3937; uroporphyrinogen III methyltransferase / synthase: Sfla_3551.
* Uroporphyrinogen III <=> Precorrin 2. 2 S-Adenosyl-L-methionine + Uroporphyrinogen III <=> 2 S-Adenosyl-L-homocysteine + Precorrin 2 (R03194, EC 2.1.1.107). Catalysed by uroporphyrin-III C-methyltransferase / precorrin-2 dehydrogenase / sirohydrochlorin ferrochelatase: Sfla_5282; uroporphyrinogen III methyltransferase / synthase: Sfla_3551.
* Precorrin 2 <=> Sirohydrochlorin. Precorrin 2 + NAD+ <=> Sirohydrochlorin + NADH + H+ (R03947, EC 1.3.1.76). Catalysed by uroporphyrin-III C-methyltransferase / precorrin-2 dehydrogenase / sirohydrochlorin ferrochelatase: Sfla_5282.
* 3-Phospho-D-glycerate <=> 3-Phosphonooxypyruvate. 3-Phospho-D-glycerate + NAD+ <=> 3-Phosphonooxypyruvate + NADH + H+ (R01513, EC 1.1.1.95). Catalysed by D-3-phosphoglycerate dehydrogenase / 2-oxoglutarate reductase: Sfla_1823.
* D-Fructose 6-phosphate <=> D-Erythrose 4-phosphate. D-Fructose 6-phosphate + Orthophosphate <=> Acetyl phosphate + D-Erythrose 4-phosphate + H2O (R00761, EC 4.1.2.22). Catalysed by xylulose-5-phosphate/fructose-6-phosphate phosphoketolase: Sfla_5996.
* D-Fructose 6-phosphate <=> D-Fructose 1,6-bisphosphate. Diphosphate + D-Fructose 6-phosphate <=> Orthophosphate + D-Fructose 1,6-bisphosphate (R00764, EC 2.7.1.90). Catalysed by ATP-dependent phosphofructokinase / diphosphate-dependent phosphofructokinase: Sfla_1905, Sfla_5626.
* D-Ribose 5-phosphate <=> 5-Phospho-alpha-D-ribose 1-diphosphate. ATP + D-Ribose 5-phosphate <=> AMP + 5-Phospho-alpha-D-ribose 1-diphosphate (R01049, EC 2.7.6.1). Catalysed by ribose-phosphate pyrophosphokinase: Sfla_3774.
* L-Serine <=> O-Acetyl-L-serine. L-Serine + Acetyl-CoA <=> O-Acetyl-L-serine + CoA (R00586, EC 2.3.1.30). Catalysed by serine O-acetyltransferase: Sfla_6199.
* Hydrogen sulfide + O-Acetyl-L-serine <=> Acetate + L-Cysteine. O-Acetyl-L-serine + Hydrogen sulfide <=> L-Cysteine + Acetate (R00897, EC 2.5.1.47). Catalysed by cysteine synthase: Sfla_5776, Sfla_6198.
* L-Serine <=> 5,10-Methylenetetrahydromethanopterin. L-Serine + 5,6,7,8-Tetrahydromethanopterin <=> 5,10-Methylenetetrahydromethanopterin + Glycine + H2O (R09099, EC 2.1.2.1). Catalysed by glycine hydroxymethyltransferase: Sfla_1869, Sfla_1961.
* 2-Phospho-D-glycerate <=> 3-Phospho-D-glycerate (R01518, EC 5.4.2.11). Catalysed by 2,3-bisphosphoglycerate-dependent phosphoglycerate mutase: Sfla_2840.
* alpha-D-Glucose 6-phosphate <=> beta-D-Fructose 6-phosphate (R02740, EC 5.3.1.9). Catalysed by glucose-6-phosphate isomerase: Sfla_4884.
* Homogentisate <=> 4-Maleylacetoacetate. Homogentisate + Oxygen <=> 4-Maleylacetoacetate (R02519, EC 1.13.11.5). Catalysed by homogentisate 1,2-dioxygenase: Sfla_5116.
* Maleylpyruvate <=> 3-Fumarylpyruvate (R03868, EC 5.2.1.4). Catalysed by maleylpyruvate isomerase: Sfla_4872.
* 4-Hydroxybenzoate <=> Phenol. 4-Hydroxybenzoate <=> Phenol + CO2 (R01238, EC 4.1.1.61). Catalysed by flavin prenyltransferase: Sfla_3606.
* Formate <=> CO2. Formate + NAD+ <=> H+ + CO2 + NADH (R00519, EC 1.17.1.9). Catalysed by formate dehydrogenase subunit gamma: Sfla_5150.
* S-(Hydroxymethyl)glutathione <=> S-Formylglutathione. S-(Hydroxymethyl)glutathione + NAD+ <=> S-Formylglutathione + NADH + H+ (R06983, EC 1.1.1.284). Catalysed by S-(hydroxymethyl)glutathione dehydrogenase / alcohol dehydrogenase: Sfla_0751, Sfla_5122.
* D-Gluconic acid <=> 6-Phospho-D-gluconate. ATP + D-Gluconic acid <=> ADP + 6-Phospho-D-gluconate (R01737, EC 2.7.1.12). Catalysed by gluconokinase: Sfla_5152.
* L-Aspartate 4-semialdehyde <=> (2S,4S)-4-Hydroxy-2,3,4,5-tetrahydrodipicolinate. L-Aspartate 4-semialdehyde + Pyruvate <=> (2S,4S)-4-Hydroxy-2,3,4,5-tetrahydrodipicolinate + H2O (R10147, EC 4.3.3.7). Catalysed by 4-hydroxy-tetrahydrodipicolinate synthase: Sfla_1113, Sfla_1123, Sfla_1606, Sfla_4910, Sfla_4922.
* L-2,4-Diaminobutanoate <=> 1,3-Diaminopropane. L-2,4-Diaminobutanoate <=> 1,3-Diaminopropane + CO2 (R07650, EC 4.1.1.86). Catalysed by L-2,4-diaminobutyrate decarboxylase: Sfla_4107, Sfla_4815.
* Ectoine <=> 5-Hydroxyectoine. Ectoine + 2-Oxoglutarate + Oxygen <=> 5-Hydroxyectoine + Succinate + CO2 (R08050, EC 1.14.11.55). Catalysed by ectoine hydroxylase: Sfla_4955, Sfla_5672.
* 3-Hydroxypimeloyl-CoA <=> 3-Oxopimeloyl-CoA. 3-Hydroxypimeloyl-CoA + NAD+ <=> 3-Oxopimeloyl-CoA + NADH + H+ (R05305, EC 1.1.1.35). Catalysed by 3-hydroxyacyl-CoA dehydrogenase / enoyl-CoA hydratase / 3-hydroxybutyryl-CoA epimerase: Sfla_0678.
* 3-Oxopimeloyl-CoA <=> Glutaryl-CoA. 3-Oxopimeloyl-CoA + CoA <=> Glutaryl-CoA + Acetyl-CoA (R05586, EC 2.3.1.16). Catalysed by acetyl-CoA acyltransferase: Sfla_1217.
* Xanthine <=> Urate. Xanthine + NAD+ + H2O <=> Urate + NADH + H+ (R02103, EC 1.17.1.4). Catalysed by xanthine dehydrogenase YagR molybdenum-binding subunit: Sfla_5993, Sfla_6272; xanthine dehydrogenase YagS FAD-binding subunit: Sfla_5992, Sfla_6273; xanthine dehydrogenase YagT iron-sulfur-binding subunit: Sfla_5991, Sfla_6274.
* Urate <=> 5-Hydroxyisourate. Urate + Oxygen + H2O <=> 5-Hydroxyisourate + Hydrogen peroxide (R02106, EC 1.7.3.3). Catalysed by urate oxidase: Sfla_1052.
* 5-Hydroxyisourate <=> 5-Hydroxy-2-oxo-4-ureido-2,5-dihydro-1H-imidazole-5-carboxylate. 5-Hydroxyisourate + H2O <=> 5-Hydroxy-2-oxo-4-ureido-2,5-dihydro-1H-imidazole-5-carboxylate (R06601, EC 3.5.2.17). Catalysed by 5-hydroxyisourate hydrolase: Sfla_1053.
* 5-Hydroxy-2-oxo-4-ureido-2,5-dihydro-1H-imidazole-5-carboxylate <=> (S)-Allantoin. 5-Hydroxy-2-oxo-4-ureido-2,5-dihydro-1H-imidazole-5-carboxylate <=> (S)-Allantoin + CO2 (R06604, EC 4.1.1.97). Catalysed by 2-oxo-4-hydroxy-4-carboxy-5-ureidoimidazoline decarboxylase: Sfla_1054, Sfla_2389.
* (S)-Allantoin <=> Allantoate. (S)-Allantoin + H2O <=> Allantoate (R02425, EC 3.5.2.5). Catalysed by allantoinase: Sfla_1028, Sfla_1422.
* Allantoate <=> (S)-Ureidoglycolate + Urea. Allantoate + H2O <=> (S)-Ureidoglycolate + Urea (R02422, EC 3.5.3.4). Catalysed by allantoicase: Sfla_1027, Sfla_4233.
* Urea <=> HCO3- + Ammonia. Urea + 2 H2O <=> HCO3- + 2 Ammonia (R13420, EC 3.5.1.5). Catalysed by urease subunit alpha: Sfla_4857, Sfla_5614; urease subunit beta: Sfla_4856, Sfla_5613; urease subunit gamma: Sfla_4854, Sfla_5612.
* Ammonia <=> L-Glutamine. ATP + L-Glutamate + Ammonia <=> ADP + Orthophosphate + L-Glutamine (R00253, EC 6.3.1.2). Catalysed by glutamine synthetase: Sfla_4591, Sfla_4623, Sfla_4631, Sfla_5228.
* (S)-Allantoin <=> (R)(-)-Allantoin (R03925, EC 5.1.99.3). Catalysed by allantoin racemase: Sfla_1423.
* 1,3,7-Trimethyluric acid <=> 3,6,8-Trimethylallantoin. 1,3,7-Trimethyluric acid + Oxygen + 2 H2O <=> 3,6,8-Trimethylallantoin + CO2 + Hydrogen peroxide (R07981, EC 1.7.3.3). Catalysed by urate oxidase: Sfla_1052.
* Acrylic acid <=> Propenoyl-CoA. Acetyl-CoA + Acrylic acid <=> Acetate + Propenoyl-CoA (R05509, EC 2.8.3.12). Catalysed by glutaconate CoA-transferase, subunit A: Sfla_1131; glutaconate CoA-transferase, subunit B: Sfla_1132.
* Acrylic acid <=> Acrylamide. Acrylic acid + Ammonia <=> Acrylamide + H2O (R05551, EC 3.5.1.4). Catalysed by amidase: Sfla_0948.
* O-Succinyl-L-homoserine + Hydrogen sulfide <=> L-Homocysteine + Succinate (R01288, EC 2.5.1.48). Catalysed by cystathionine gamma-synthase: Sfla_2311.
* Anthranilate <=> Anthraniloyl-CoA. ATP + Anthranilate + CoA <=> AMP + Diphosphate + Anthraniloyl-CoA (R00982, EC 6.2.1.32). Catalysed by 2-aminobenzoate-CoA ligase: Sfla_1376.
* Anthraniloyl-CoA <=> 2-Amino-5-oxocyclohex-1-enecarbonyl-CoA. Anthraniloyl-CoA + Oxygen + 2 NADH + 2 H+ <=> 2-Amino-5-oxocyclohex-1-enecarbonyl-CoA + H2O + 2 NAD+ (R03998, EC 1.14.13.40). Catalysed by anthraniloyl-CoA monooxygenase: Sfla_1378.
* Anthraniloyl-CoA <=> 2-Amino-5-oxocyclohex-1-enecarbonyl-CoA. Anthraniloyl-CoA + Oxygen + 2 NADPH + 2 H+ <=> 2-Amino-5-oxocyclohex-1-enecarbonyl-CoA + H2O + 2 NADP+ (R03999, EC 1.14.13.40). Catalysed by anthraniloyl-CoA monooxygenase: Sfla_1378.
* Thiosulfate <=> Sulfite. Thiosulfate + Cyanide ion <=> Sulfite + Thiocyanate (R01931, EC 2.8.1.1). Catalysed by thiosulfate/3-mercaptopyruvate sulfurtransferase: Sfla_1514, Sfla_2882, Sfla_3439.
* Parapyruvate <=> Pyruvate. Parapyruvate <=> 2 Pyruvate (R00008, EC 4.1.3.17). Catalysed by 4-hydroxy-4-methyl-2-oxoglutarate aldolase: Sfla_0532.
* D-Glucose 1-phosphate <=> UDP-glucose. UTP + D-Glucose 1-phosphate <=> Diphosphate + UDP-glucose (R00289, EC 2.7.7.9). Catalysed by UTP--glucose-1-phosphate uridylyltransferase: Sfla_3703.
* UDP-glucose <=> UDP-glucuronate. UDP-glucose + H2O + 2 NAD+ <=> UDP-glucuronate + 2 NADH + 2 H+ (R00286, EC 1.1.1.22). Catalysed by UDPglucose 6-dehydrogenase: Sfla_3850.
* 4-Carboxy-4-hydroxy-2-oxoadipate <=> Pyruvate + Oxaloacetate. 4-Carboxy-4-hydroxy-2-oxoadipate <=> Oxaloacetate + Pyruvate (R00350, EC 4.1.3.17). Catalysed by 4-hydroxy-4-methyl-2-oxoglutarate aldolase: Sfla_0532.
* O-Phospho-L-serine <=> L-Serine. O-Phospho-L-serine + H2O <=> L-Serine + Orthophosphate (R00582, EC 3.1.3.3). Catalysed by phosphoserine phosphatase: Sfla_5011.
* (R)-Lactate <=> Pyruvate. (R)-Lactate + NAD+ <=> Pyruvate + NADH + H+ (R00704, EC 1.1.1.28). Catalysed by D-lactate dehydrogenase: Sfla_4699.
* Ethanol <=> Acetaldehyde. Ethanol + NADP+ <=> Acetaldehyde + NADPH + H+ (R00746, EC 1.1.1.2). Catalysed by alcohol dehydrogenase (NADP+): Sfla_0383.
* Ethanol <=> Acetaldehyde. Ethanol + NAD+ <=> Acetaldehyde + NADH + H+ (R00754, EC 1.1.1.1). Catalysed by S-(hydroxymethyl)glutathione dehydrogenase / alcohol dehydrogenase: Sfla_0751, Sfla_5122; alcohol dehydrogenase, propanol-preferring: Sfla_0508.
* D-Fructose 1-phosphate <=> Glycerone phosphate. D-Fructose 1-phosphate <=> Glycerone phosphate + D-Glyceraldehyde (R02568, EC 4.1.2.13). Catalysed by fructose-bisphosphate aldolase, class II: Sfla_3350, Sfla_4014.
* alpha-D-Glucose <=> beta-D-Glucose (R01602, EC 5.1.3.3). Catalysed by aldose 1-epimerase: Sfla_3348, Sfla_4416, Sfla_4424, Sfla_5905.
* beta-D-Glucose <=> beta-D-Glucose 6-phosphate. ATP + beta-D-Glucose <=> ADP + beta-D-Glucose 6-phosphate (R01600, EC 2.7.1.2). Catalysed by glucokinase: Sfla_1012, Sfla_1124, Sfla_2800, Sfla_4692, Sfla_5761.
* beta-D-Glucose <=> beta-D-Glucose 6-phosphate. Polyphosphate + beta-D-Glucose <=> Polyphosphate + beta-D-Glucose 6-phosphate (R02187, EC 2.7.1.63). Catalysed by polyphosphate glucokinase: Sfla_2214.
* alpha-D-Glucose <=> alpha-D-Glucose 6-phosphate. ATP + alpha-D-Glucose <=> ADP + alpha-D-Glucose 6-phosphate (R01786, EC 2.7.1.2). Catalysed by glucokinase: Sfla_1012, Sfla_1124, Sfla_2800, Sfla_4692, Sfla_5761.
* alpha-D-Glucose <=> alpha-D-Glucose 6-phosphate. Polyphosphate + alpha-D-Glucose <=> Polyphosphate + alpha-D-Glucose 6-phosphate (R02189, EC 2.7.1.63). Catalysed by polyphosphate glucokinase: Sfla_2214.
* D-Glucose 1-phosphate <=> alpha-D-Glucose 6-phosphate (R00959, EC 5.4.2.2). Catalysed by phosphoglucomutase: Sfla_5973.
* Butanoyl-CoA <=> Crotonoyl-CoA. Butanoyl-CoA + NADP+ <=> Crotonoyl-CoA + NADPH + H+ (R09738, EC 1.3.1.86). Catalysed by crotonyl-CoA reductase: Sfla_0905.
* myo-Inositol <=> 2,4,6/3,5-Pentahydroxycyclohexanone. myo-Inositol + NAD+ <=> 2,4,6/3,5-Pentahydroxycyclohexanone + NADH + H+ (R01183, EC 1.1.1.18). Catalysed by myo-inositol 2-dehydrogenase / D-chiro-inositol 1-dehydrogenase: Sfla_1017.
* 2,4,6/3,5-Pentahydroxycyclohexanone <=> 3D-3,5/4-Trihydroxycyclohexane-1,2-dione. 2,4,6/3,5-Pentahydroxycyclohexanone <=> 3D-3,5/4-Trihydroxycyclohexane-1,2-dione + H2O (R02782, EC 4.2.1.44). Catalysed by inosose dehydratase: Sfla_4183.
* 3D-3,5/4-Trihydroxycyclohexane-1,2-dione <=> 5-Deoxy-D-glucuronate. 3D-3,5/4-Trihydroxycyclohexane-1,2-dione + H2O <=> 5-Deoxy-D-glucuronate (R08603, EC 3.7.1.22). Catalysed by 3D-(3,5/4)-trihydroxycyclohexane-1,2-dione acylhydrolase (decyclizing): Sfla_4187.
* 5-Deoxy-D-glucuronate <=> 2-Deoxy-5-keto-D-gluconic acid (R08503, EC 5.3.1.30). Catalysed by 5-deoxy-glucuronate isomerase: Sfla_4186.
* 2-Deoxy-5-keto-D-gluconic acid <=> 2-Deoxy-5-keto-D-gluconic acid 6-phosphate. 2-Deoxy-5-keto-D-gluconic acid + ATP <=> 2-Deoxy-5-keto-D-gluconic acid 6-phosphate + ADP (R05661, EC 2.7.1.92). Catalysed by 5-dehydro-2-deoxygluconokinase: Sfla_4184.
* Benzoyl phosphate <=> Benzoate. Benzoyl phosphate + H2O <=> Benzoate + Orthophosphate (R01421, EC 3.6.1.7). Catalysed by acylphosphatase: Sfla_1723.
* Cholesterol <=> Cholest-4-en-3-one. Cholesterol + Oxygen <=> Cholest-4-en-3-one + Hydrogen peroxide (R01459, EC 1.1.3.6). Catalysed by cholesterol oxidase: Sfla_2446, Sfla_5322.
* Pyridoxine <=> Pyridoxal. Pyridoxine + NADP+ <=> Pyridoxal + NADPH + H+ (R01708, EC 1.1.1.65). Catalysed by pyridoxine 4-dehydrogenase: Sfla_2927.
* Pyridoxamine <=> Pyridoxal. Pyridoxamine + H2O + Oxygen <=> Pyridoxal + Ammonia + Hydrogen peroxide (R01710, EC 1.4.3.5). Catalysed by pyridoxamine 5'-phosphate oxidase: Sfla_2645, Sfla_2672.
* Pyridoxine <=> Pyridoxal. Pyridoxine + Oxygen <=> Pyridoxal + Hydrogen peroxide (R01711, EC 1.4.3.5). Catalysed by pyridoxamine 5'-phosphate oxidase: Sfla_2645, Sfla_2672.
* L-Homoserine <=> O-Phospho-L-homoserine. ATP + L-Homoserine <=> ADP + O-Phospho-L-homoserine (R01771, EC 2.7.1.39). Catalysed by homoserine kinase: Sfla_1970.
* O-Phospho-L-homoserine <=> L-Threonine. O-Phospho-L-homoserine + H2O <=> L-Threonine + Orthophosphate (R01466, EC 4.2.3.1). Catalysed by threonine synthase: Sfla_1971, Sfla_2202, Sfla_2794.
* L-Threonine <=> Glycine. L-Threonine <=> Glycine + Acetaldehyde (R00751, EC 4.1.2.48). Catalysed by threonine aldolase: Sfla_1478, Sfla_5753.
* L-Homoserine <=> L-Aspartate 4-semialdehyde. L-Homoserine + NAD+ <=> L-Aspartate 4-semialdehyde + NADH + H+ (R01773, EC 1.1.1.3). Catalysed by homoserine dehydrogenase: Sfla_1972.
* L-Homoserine <=> L-Aspartate 4-semialdehyde. L-Homoserine + NADP+ <=> L-Aspartate 4-semialdehyde + NADPH + H+ (R01775, EC 1.1.1.3). Catalysed by homoserine dehydrogenase: Sfla_1972.
* L-Homoserine <=> O-Succinyl-L-homoserine. Succinyl-CoA + L-Homoserine <=> CoA + O-Succinyl-L-homoserine (R01777, EC 2.3.1.46). Catalysed by homoserine O-acetyltransferase/O-succinyltransferase: Sfla_5940.
* Pectin <=> Pectate. Pectin + n H2O <=> n Methanol + Pectate (R02362, EC 3.1.1.11). Catalysed by pectinesterase: Sfla_0773, Sfla_4932.
* Pectate <=> 4-(4-Deoxy-alpha-D-gluc-4-enuronosyl)-D-galacturonate. Pectate <=> 4-(4-Deoxy-alpha-D-gluc-4-enuronosyl)-D-galacturonate + Pectate (R02361, EC 4.2.2.2). Catalysed by pectate lyase: Sfla_1416, Sfla_4931; pectate lyase: Sfla_4934.
* L-Rhamnose <=> L-Rhamnulose (R02437, EC 5.3.1.14). Catalysed by L-rhamnose isomerase / sugar isomerase: Sfla_0224.
* L-Rhamnulose <=> L-Rhamnulose 1-phosphate. ATP + L-Rhamnulose <=> ADP + L-Rhamnulose 1-phosphate (R03014, EC 2.7.1.5). Catalysed by rhamnulokinase: Sfla_0226.
* N-Succinyl-LL-2,6-diaminoheptanedioate <=> LL-2,6-Diaminoheptanedioate. N-Succinyl-LL-2,6-diaminoheptanedioate + H2O <=> Succinate + LL-2,6-Diaminoheptanedioate (R02734, EC 3.5.1.18). Catalysed by succinyl-diaminopimelate desuccinylase: Sfla_2157.
* LL-2,6-Diaminoheptanedioate <=> meso-2,6-Diaminoheptanedioate (R02735, EC 5.1.1.7). Catalysed by diaminopimelate epimerase: Sfla_1565.
* meso-2,6-Diaminoheptanedioate <=> L-Lysine. meso-2,6-Diaminoheptanedioate <=> L-Lysine + CO2 (R00451, EC 4.1.1.20). Catalysed by diaminopimelate decarboxylase: Sfla_0136, Sfla_0485, Sfla_0987, Sfla_1973, Sfla_6299.
* L-Fuculose 1-phosphate <=> (S)-Lactaldehyde + Glycerone phosphate. L-Fuculose 1-phosphate <=> Glycerone phosphate + (S)-Lactaldehyde (R02262, EC 4.1.2.17). Catalysed by L-fuculose-phosphate aldolase: Sfla_4971.
* D-Fructose <=> D-Fructose 1-phosphate. Protein N(pi)-phospho-L-histidine + D-Fructose <=> Protein histidine + D-Fructose 1-phosphate (R03232, EC 2.7.1.202). Catalysed by fructose PTS system EIIBC or EIIC component: Sfla_6046.
* 2-Carboxy-2,5-dihydro-5-oxofuran-2-acetate <=> 2-Oxo-2,3-dihydrofuran-5-acetate. 2-Carboxy-2,5-dihydro-5-oxofuran-2-acetate <=> 2-Oxo-2,3-dihydrofuran-5-acetate + CO2 (R03470, EC 4.1.1.44). Catalysed by 3-oxoadipate enol-lactonase / 4-carboxymuconolactone decarboxylase: Sfla_1009.
* D-Allose 6-phosphate <=> D-Allulose 6-phosphate (R09030, EC 5.3.1.6). Catalysed by ribose 5-phosphate isomerase B: Sfla_3628, Sfla_4252.
* 3-Hydroxy-3-(4-methylpent-3-en-1-yl)glutaryl-CoA <=> 7-Methyl-3-oxo-6-octenoyl-CoA. 3-Hydroxy-3-(4-methylpent-3-en-1-yl)glutaryl-CoA <=> 7-Methyl-3-oxo-6-octenoyl-CoA + Acetate (R08090, EC 4.1.3.4). Catalysed by hydroxymethylglutaryl-CoA lyase: Sfla_4111.
* 7-Methyl-3-oxo-6-octenoyl-CoA <=> 5-Methylhex-4-enoyl-CoA + Acetyl-CoA. 7-Methyl-3-oxo-6-octenoyl-CoA + CoA <=> 5-Methylhex-4-enoyl-CoA + Acetyl-CoA (R08091, EC 2.3.1.16). Catalysed by acetyl-CoA acyltransferase: Sfla_1217.
* (2E)-5-Methylhexa-2,4-dienoyl-CoA <=> 3-Hydroxy-5-methylhex-4-enoyl-CoA. (2E)-5-Methylhexa-2,4-dienoyl-CoA + H2O <=> 3-Hydroxy-5-methylhex-4-enoyl-CoA (R08093, EC 4.2.1.17). Catalysed by enoyl-CoA hydratase: Sfla_0227, Sfla_1880, Sfla_2681; 3-hydroxyacyl-CoA dehydrogenase / enoyl-CoA hydratase / 3-hydroxybutyryl-CoA epimerase: Sfla_0678.
* 3-Hydroxy-5-methylhex-4-enoyl-CoA <=> 5-Methyl-3-oxo-4-hexenoyl-CoA. 3-Hydroxy-5-methylhex-4-enoyl-CoA + NAD+ <=> 5-Methyl-3-oxo-4-hexenoyl-CoA + NADH + H+ (R08094, EC 1.1.1.35). Catalysed by 3-hydroxyacyl-CoA dehydrogenase / enoyl-CoA hydratase / 3-hydroxybutyryl-CoA epimerase: Sfla_0678.
* 5-Methyl-3-oxo-4-hexenoyl-CoA <=> 3-Methylcrotonyl-CoA. 5-Methyl-3-oxo-4-hexenoyl-CoA + CoA <=> 3-Methylcrotonyl-CoA + Acetyl-CoA (R08095, EC 2.3.1.16). Catalysed by acetyl-CoA acyltransferase: Sfla_1217.
* O-Phospho-L-serine <=> 3-Phosphonooxypyruvate. O-Phospho-L-serine + 2-Oxoglutarate <=> 3-Phosphonooxypyruvate + L-Glutamate (R04173, EC 2.6.1.52). Catalysed by phosphoserine aminotransferase: Sfla_2702.
* 2,3,4,5-Tetrahydrodipicolinate <=> (2S,4S)-4-Hydroxy-2,3,4,5-tetrahydrodipicolinate. 2,3,4,5-Tetrahydrodipicolinate + NAD+ + H2O <=> (2S,4S)-4-Hydroxy-2,3,4,5-tetrahydrodipicolinate + NADH + H+ (R04198, EC 1.17.1.8). Catalysed by 4-hydroxy-tetrahydrodipicolinate reductase: Sfla_1611.
* 2,3,4,5-Tetrahydrodipicolinate <=> (2S,4S)-4-Hydroxy-2,3,4,5-tetrahydrodipicolinate. 2,3,4,5-Tetrahydrodipicolinate + NADP+ + H2O <=> (2S,4S)-4-Hydroxy-2,3,4,5-tetrahydrodipicolinate + NADPH + H+ (R04199, EC 1.17.1.8). Catalysed by 4-hydroxy-tetrahydrodipicolinate reductase: Sfla_1611.
* 2-Pyrone-4,6-dicarboxylate <=> (1E)-4-Oxobut-1-ene-1,2,4-tricarboxylate. 2-Pyrone-4,6-dicarboxylate + H2O <=> (1E)-4-Oxobut-1-ene-1,2,4-tricarboxylate (R04277, EC 3.1.1.57). Catalysed by 2-pyrone-4,6-dicarboxylate lactonase: Sfla_0533.
* 2,3,4,5-Tetrahydrodipicolinate <=> N-Succinyl-2-L-amino-6-oxoheptanedioate. Succinyl-CoA + 2,3,4,5-Tetrahydrodipicolinate + H2O <=> CoA + N-Succinyl-2-L-amino-6-oxoheptanedioate (R04365, EC 2.3.1.117). Catalysed by 2,3,4,5-tetrahydropyridine-2,6-dicarboxylate N-succinyltransferase: Sfla_4909.
* N-Succinyl-LL-2,6-diaminoheptanedioate <=> N-Succinyl-2-L-amino-6-oxoheptanedioate. N-Succinyl-LL-2,6-diaminoheptanedioate + 2-Oxoglutarate <=> N-Succinyl-2-L-amino-6-oxoheptanedioate + L-Glutamate (R04475, EC 2.6.1.17). Catalysed by acetylornithine/N-succinyldiaminopimelate aminotransferase: Sfla_5262; N-succinyldiaminopimelate aminotransferase: Sfla_3343.
* 4-Carboxy-4-hydroxy-2-oxoadipate <=> (1E,3E)-4-Hydroxybuta-1,3-diene-1,2,4-tricarboxylate. 4-Carboxy-4-hydroxy-2-oxoadipate <=> (1E)-4-Oxobut-1-ene-1,2,4-tricarboxylate + H2O (R04478, EC 4.2.1.83). Catalysed by 4-oxalmesaconate hydratase: Sfla_0531.
* (1E,3E)-4-Hydroxybuta-1,3-diene-1,2,4-tricarboxylate <=> (1E)-4-Oxobut-1-ene-1,2,4-tricarboxylate. (1E)-4-Oxobut-1-ene-1,2,4-tricarboxylate <=> (1E,3E)-4-Hydroxybuta-1,3-diene-1,2,4-tricarboxylate (R07839, EC 5.3.2.8). Catalysed by 4-oxalomesaconate tautomerase: Sfla_3395.
* Chloroacetaldehyde <=> Chloroacetic acid. Chloroacetaldehyde + NAD+ + H2O <=> Chloroacetic acid + NADH + H+ (R05286, EC 1.2.1.3). Catalysed by aldehyde dehydrogenase (NAD+): Sfla_2345, Sfla_3450, Sfla_3599, Sfla_5121, Sfla_5401.
* Chloroacetic acid <=> Glycolate. Chloroacetic acid + H2O <=> Glycolate + Hydrochloric acid (R05287, EC 3.8.1.3). Catalysed by haloacetate dehalogenase: Sfla_1473.
* trans-3-Chloro-2-propene-1-ol <=> trans-3-Chloroallyl aldehyde. trans-3-Chloro-2-propene-1-ol + NAD+ <=> trans-3-Chloroallyl aldehyde + NADH + H+ (R05233, EC 1.1.1.1). Catalysed by S-(hydroxymethyl)glutathione dehydrogenase / alcohol dehydrogenase: Sfla_0751, Sfla_5122; alcohol dehydrogenase, propanol-preferring: Sfla_0508.
* trans-3-Chloroallyl aldehyde <=> trans-3-Chloroacrylic acid. trans-3-Chloroallyl aldehyde + H2O <=> trans-3-Chloroacrylic acid + 2 H+ (R05237, EC 1.2.1.3). Catalysed by aldehyde dehydrogenase (NAD+): Sfla_2345, Sfla_3450, Sfla_3599, Sfla_5121, Sfla_5401.
* cis-3-Chloro-2-propene-1-ol <=> cis-3-Chloroallyl aldehyde. cis-3-Chloro-2-propene-1-ol + NAD+ <=> cis-3-Chloroallyl aldehyde + NADH + H+ (R05234, EC 1.1.1.1). Catalysed by S-(hydroxymethyl)glutathione dehydrogenase / alcohol dehydrogenase: Sfla_0751, Sfla_5122; alcohol dehydrogenase, propanol-preferring: Sfla_0508.
* cis-3-Chloroallyl aldehyde <=> cis-3-Chloroacrylic acid. cis-3-Chloroallyl aldehyde + H2O <=> cis-3-Chloroacrylic acid + 2 H+ (R05238, EC 1.2.1.3). Catalysed by aldehyde dehydrogenase (NAD+): Sfla_2345, Sfla_3450, Sfla_3599, Sfla_5121, Sfla_5401.
* Benzoylacetyl-CoA <=> Benzoyl-CoA. Benzoylacetyl-CoA + CoA <=> Benzoyl-CoA + Acetyl-CoA (R05506, EC 2.3.1.16). Catalysed by acetyl-CoA acyltransferase: Sfla_1217.
* 3-(3-Hydroxyphenyl)propanoic acid <=> 3-(2,3-Dihydroxyphenyl)propanoate. 3-(3-Hydroxyphenyl)propanoic acid + Oxygen + NADH + H+ <=> 3-(2,3-Dihydroxyphenyl)propanoate + H2O + NAD+ (R06786, EC 1.14.13.127). Catalysed by 3-(3-hydroxy-phenyl)propionate hydroxylase: Sfla_1578.
* Phenylpropanoate <=> cis-3-(Carboxy-ethyl)-3,5-cyclo-hexadiene-1,2-diol. Phenylpropanoate + Oxygen + NADH + H+ <=> cis-3-(Carboxy-ethyl)-3,5-cyclo-hexadiene-1,2-diol + NAD+ (R06782, EC 1.14.12.19). Catalysed by 3-phenylpropionate/trans-cinnamate dioxygenase ferredoxin reductase component: Sfla_4382, Sfla_4711; 3-phenylpropionate/trans-cinnamate dioxygenase ferredoxin component: Sfla_4900.
* D-Mannonate <=> 2-Dehydro-3-deoxy-D-gluconate. D-Mannonate <=> 2-Dehydro-3-deoxy-D-gluconate + H2O (R05606, EC 4.2.1.8). Catalysed by mannonate dehydratase: Sfla_0389.
* 1-Hydroxymethylnaphthalene <=> 1-Naphthaldehyde. 1-Hydroxymethylnaphthalene + NAD+ <=> 1-Naphthaldehyde + NADH + H+ (R06917, EC 1.1.1.1). Catalysed by S-(hydroxymethyl)glutathione dehydrogenase / alcohol dehydrogenase: Sfla_0751, Sfla_5122; alcohol dehydrogenase, propanol-preferring: Sfla_0508.
* (2-Naphthyl)methanol <=> 2-Naphthaldehyde. (2-Naphthyl)methanol + NAD+ <=> 2-Naphthaldehyde + NADH + H+ (R06927, EC 1.1.1.1). Catalysed by S-(hydroxymethyl)glutathione dehydrogenase / alcohol dehydrogenase: Sfla_0751, Sfla_5122; alcohol dehydrogenase, propanol-preferring: Sfla_0508.
* 2-Phenylacetamide <=> Phenylacetic acid. 2-Phenylacetamide + H2O <=> Phenylacetic acid + Ammonia (R02540, EC 3.5.1.4). Catalysed by amidase: Sfla_0948.
* Benzamide <=> Benzoate. Benzamide + H2O <=> Benzoate + Ammonia (R05590, EC 3.5.1.4). Catalysed by amidase: Sfla_0948.
* Trinitrotoluene <=> 4-Hydroxylamino-2,6-dinitrotoluene. Trinitrotoluene + 2 NADPH + 2 H+ <=> 4-Hydroxylamino-2,6-dinitrotoluene + 2 NADP+ + H2O (R08014, EC 1.-.-.-). Catalysed by N-ethylmaleimide reductase: Sfla_3635, Sfla_4946.
* Trinitrotoluene <=> 4-Hydroxylamino-2,6-dinitrotoluene. Trinitrotoluene + 2 NADH + 2 H+ <=> 4-Hydroxylamino-2,6-dinitrotoluene + 2 NAD+ + H2O (R08017, EC 1.-.-.-). Catalysed by N-ethylmaleimide reductase: Sfla_3635, Sfla_4946.
* Trinitrotoluene <=> 2-Hydroxylamino-4,6-dinitrotoluene. Trinitrotoluene + 2 NADH + 2 H+ <=> 2-Hydroxylamino-4,6-dinitrotoluene + 2 NAD+ + H2O (R08042, EC 1.-.-.-). Catalysed by N-ethylmaleimide reductase: Sfla_3635, Sfla_4946.
* L-Fucose <=> L-Fucono-1,5-lactone. L-Fucose + NAD+ <=> L-Fucono-1,5-lactone + NADH + H+ (R08926, EC 1.1.1.122). Catalysed by D-threo-aldose 1-dehydrogenase: Sfla_0438.
* L-Fucono-1,5-lactone <=> L-Fuconate. L-Fucono-1,5-lactone + H2O <=> L-Fuconate (R10689, EC 3.1.1.120). Catalysed by L-fucono-1,5-lactonase: Sfla_0437.
* L-Fuconate <=> 2-Dehydro-3-deoxy-L-fuconate. L-Fuconate <=> 2-Dehydro-3-deoxy-L-fuconate + H2O (R03688, EC 4.2.1.68). Catalysed by L-fuconate dehydratase: Sfla_5172.
* 1D-chiro-Inositol <=> 1-Keto-D-chiro-inositol. 1D-chiro-Inositol + NAD+ <=> 1-Keto-D-chiro-inositol + NADH + H+ (R09951, EC 1.1.1.369). Catalysed by myo-inositol 2-dehydrogenase / D-chiro-inositol 1-dehydrogenase: Sfla_1017.
* Methanesulfonic acid <=> Sulfite. Methanesulfonic acid + Reduced FMN + Oxygen <=> FMN + Sulfite + H2O + Formaldehyde (R10206, EC 1.14.14.34, 1.14.14.5). Catalysed by FMN reductase: Sfla_3273; alkanesulfonate monooxygenase: Sfla_0481, Sfla_4399.
* 3,24-Dioxocholest-4-en-26-oyl-CoA <=> 3-Oxochol-4-en-24-oyl-CoA. 3,24-Dioxocholest-4-en-26-oyl-CoA + CoA <=> 3-Oxochol-4-en-24-oyl-CoA + Propanoyl-CoA (R13467, EC 2.3.1.16). Catalysed by acetyl-CoA acyltransferase: Sfla_1217.
* 3,22-Dioxochol-4-en-24-oyl-CoA <=> 3-Oxopregnene-20-carboxyl-CoA. 3,22-Dioxochol-4-en-24-oyl-CoA + CoA <=> 3-Oxopregnene-20-carboxyl-CoA + Acetyl-CoA (R13471, EC 2.3.1.16). Catalysed by acetyl-CoA acyltransferase: Sfla_1217.
* (2E)-3-[(3aS,4S,5R,7aS)-5-Hydroxy-7a-methyl-1-oxooctahydro-1H-inden-4-yl]prop-2-enoyl-CoA <=> 3-[(3aS,4S,5R,7aS)-5-Hydroxy-7a-methyl-1-oxooctahydro-1H-inden-4-yl]-3-hydroxypropanoyl-CoA. (2E)-3-[(3aS,4S,5R,7aS)-5-Hydroxy-7a-methyl-1-oxooctahydro-1H-inden-4-yl]prop-2-enoyl-CoA + H2O <=> 3-[(3aS,4S,5R,7aS)-5-Hydroxy-7a-methyl-1-oxooctahydro-1H-inden-4-yl]-3-hydroxypropanoyl-CoA (R13477, EC 4.2.1.-). Catalysed by enoyl-CoA hydratase: Sfla_5129.
* 3-[(3aS,4S,5R,7aS)-5-Hydroxy-7a-methyl-1-oxooctahydro-1H-inden-4-yl]-3-oxopropanoyl-CoA <=> (3aS,4S,5R,7aS)-5-Hydroxy-7a-methyl-1-oxooctahydro-1H-indene-4-carboxyl-CoA + Acetyl-CoA. 3-[(3aS,4S,5R,7aS)-5-Hydroxy-7a-methyl-1-oxooctahydro-1H-inden-4-yl]-3-oxopropanoyl-CoA + CoA <=> (3aS,4S,5R,7aS)-5-Hydroxy-7a-methyl-1-oxooctahydro-1H-indene-4-carboxyl-CoA + Acetyl-CoA (R13479, EC 2.3.1.16). Catalysed by acetyl-CoA acyltransferase: Sfla_1217.
* 9-Carboxy-6-methyl-3,7-dioxononanoyl-CoA <=> 7-Carboxy-4-methyl-5-oxoheptanoyl-CoA. 9-Carboxy-6-methyl-3,7-dioxononanoyl-CoA + CoA <=> 7-Carboxy-4-methyl-5-oxoheptanoyl-CoA + Acetyl-CoA (R13483, EC 2.3.1.16). Catalysed by acetyl-CoA acyltransferase: Sfla_1217.

Other genes on the map:
* Sfla_0682: alpha-methylacyl-CoA racemase [K01796; EC 5.1.99.4]

Modules complete in this genome:
* Ectoine biosynthesis, aspartate => ectoine (M00033)
* Pentose phosphate pathway (Pentose phosphate cycle) (M00004)
* Pentose phosphate pathway, oxidative phase, glucose-6P => ribulose-5P (M00006)
* Pentose phosphate pathway, non-oxidative phase, fructose-6P => ribose-5P (M00007)
* Assimilatory sulfate reduction, sulfate => H2S (M00176)
* Phosphate acetyltransferase-acetate kinase pathway, acetyl-CoA => acetate (M00579)
* CAM (Crassulacean acid metabolism), dark (M00168)
